SRR9274953.asm1 (Gibbons-Lab/2021_microbiome_course_data): Purine metabolism
Organism: an organism or community that the file does not name
12 reactions and 9 genes.
The model file names no subsystems; reactions are grouped by the subsystem or pathway that their identifiers have in BiGG, VMH, KEGG or MetaCyc, so a group may be only a fragment of its pathway.

1. DGTP:pyruvate 2-O-phosphotransferase, cytosol, EC 2.7.1.40
   DGDP + H+ + Phosphoenolpyruvate => DGTP + Pyruvate  (cytosol)
   Genes: k141_473_12
   Rhea 30791, 30792; KEGG R01858; MetaNetX MNXR95613

2. ANTDR
   ATP + Reduced FMN => DATP + FMN C17H19N4O9P + H2O  (cytosol)
   Genes: k141_298_130

3. AP3S
   ADP + ATP + 4 H+ => P1,P3-Bis(5-adenosyl) triphosphate + Diphosphate  (cytosol)
   Genes: k141_298_23

4. TPHAP
   H2O + P1,P3-Bis(5-adenosyl) triphosphate => ADP + AMP + 5 H+  (cytosol)

5. ATAH_1
   Allantoate + H2O <=> (-)-Ureidoglycolate + Urea  (cytosol)

6. Deoxyguanosine kinase, EC 2.7.1.113, 2.7.1.145, 2.7.1.74
   ATP + Deoxyguanosine => ADP + DGMP + H+  (cytosol)
   Genes: k141_600_56
   Rhea 19201, 19202; KEGG R01967; MetaNetX MNXR97323

7. GDPDPKE
   ATP + GTP + 6 H+ => AMP + PppGpp  (cytosol)
   Genes: k141_152_14 or k141_507_43

8. GDTPR
   H2O + PppGpp => 8 H+ + Phosphate + Guanosine 3',5'-bis(diphosphate)  (cytosol)
   Genes: k141_473_43 or k141_507_43

9. PPGPPDPE
   H2O + PppGpp => GTP + 7 H+ + Diphosphate  (cytosol)
   Genes: k141_152_14

10. Ribosylpyrimidine nucleosidase, EC 3.2.2.1, 3.2.2.8
   Guanosine + H2O => Guanine + D-Ribose  (cytosol)
   Genes: k141_822_25 or k141_855_18
   Rhea 30771, 30772; KEGG R01677; MetaNetX MNXR100392

11. RNTR2_2
   Reduced FMN + GTP => DGTP + FMN C17H19N4O9P + H2O  (cytosol)
   Genes: k141_298_130

12. DATP:pyruvate O2-phosphotransferase Purine metabolism EC:2.7.1.40
   DADP + H+ + Phosphoenolpyruvate => DATP + Pyruvate  (cytosol)
   Genes: k141_473_12
   Rhea 30727, 30728; KEGG R01138; MetaNetX MNXR97145